A KEGG organism pathway
Organism: Stenotrophomonas sp. LM091 (Prokaryotes > Bacteria > other Gammaproteobacteria > Stenotrophomonas) (part 3 of 7)
The steps and any description are KEGG's general ones. This genome's genes are matched to them by orthology.

Reaction sequence 24:
Step 3: Homogentisate <=> 4-Maleylacetoacetate. Homogentisate + Oxygen <=> 4-Maleylacetoacetate (R02519, EC 1.13.11.5). Catalysed by homogentisate 1,2-dioxygenase: BIZ42_08205.
Step 4: 4-Maleylacetoacetate <=> 4-Fumarylacetoacetate (R03181, EC 5.2.1.2). Catalysed by maleylacetoacetate isomerase: BIZ42_11850.
Step 5: 4-Fumarylacetoacetate <=> Acetoacetate + Fumarate. Acetoacetate + Fumarate <=> 4-Fumarylacetoacetate + H2O (R01364, EC 3.7.1.2). Catalysed by fumarylacetoacetate (FAA) hydrolase: BIZ42_11845.

Reaction sequence 25:
Step 1: L-Histidine <=> Urocanate. L-Histidine <=> Urocanate + Ammonia (R01168, EC 4.3.1.3). Catalysed by histidine ammonia-lyase: BIZ42_02420, BIZ42_08830.
Step 2: Urocanate <=> 4-Imidazolone-5-propanoate. 4-Imidazolone-5-propanoate <=> Urocanate + H2O (R02914, EC 4.2.1.49). Catalysed by urocanate hydratase: BIZ42_02430.
Step 3: 4-Imidazolone-5-propanoate <=> N-Formimino-L-glutamate. 4-Imidazolone-5-propanoate + H2O <=> N-Formimino-L-glutamate (R02288, EC 3.5.2.7). Catalysed by imidazolonepropionase: BIZ42_02415.
Step 4: N-Formimino-L-glutamate <=> N-Formyl-L-glutamate. N-Formimino-L-glutamate + H2O <=> N-Formyl-L-glutamate + Ammonia (R02286, EC 3.5.3.13). Catalysed by formimidoylglutamate deiminase: BIZ42_02410.
Step 5: N-Formyl-L-glutamate <=> L-Glutamate. N-Formyl-L-glutamate + H2O <=> Formate + L-Glutamate (R00525, EC 3.5.1.68). Catalysed by N-formylglutamate deformylase: BIZ42_02425.

Reaction sequence 26:
Step 1: beta-D-Glucose 6-phosphate <=> D-Glucono-1,5-lactone 6-phosphate. beta-D-Glucose 6-phosphate + NADP+ <=> D-Glucono-1,5-lactone 6-phosphate + NADPH + H+ (R02736, EC 1.1.1.363, 1.1.1.49). Catalysed by glucose-6-phosphate 1-dehydrogenase: BIZ42_16950. Alternatively: beta-D-Glucose 6-phosphate + NAD+ <=> D-Glucono-1,5-lactone 6-phosphate + NADH + H+ (R10907, EC 1.1.1.363). Catalysed by glucose-6-phosphate 1-dehydrogenase: BIZ42_16950.
Step 2: D-Glucono-1,5-lactone 6-phosphate <=> 6-Phospho-D-gluconate. D-Glucono-1,5-lactone 6-phosphate + H2O <=> 6-Phospho-D-gluconate (R02035, EC 3.1.1.31). Catalysed by 6-phosphogluconolactonase: BIZ42_16940.
Step 3: 6-Phospho-D-gluconate <=> D-Ribulose 5-phosphate. 6-Phospho-D-gluconate + NADP+ <=> D-Ribulose 5-phosphate + CO2 + NADPH + H+ (R01528, EC 1.1.1.44). Catalysed by 6-phosphogluconate dehydrogenase: BIZ42_06775. Alternatively: 6-Phospho-D-gluconate + NAD+ <=> D-Ribulose 5-phosphate + CO2 + NADH + H+ (R10221, EC 1.1.1.343). Catalysed by 6-phosphogluconate dehydrogenase: BIZ42_06775.

Reaction sequence 27:
Step 1: L-Valine <=> 3-Methyl-2-oxobutanoic acid. Reaction R01214 (BIZ42_12835), as in step 5 of reaction sequence 6.
Step 2: 3-Methyl-2-oxobutanoic acid <=> 2-Dehydropantoate. 5,10-Methylenetetrahydrofolate + 3-Methyl-2-oxobutanoic acid + H2O <=> Tetrahydrofolate + 2-Dehydropantoate (R01226, EC 2.1.2.11). Catalysed by 3-methyl-2-oxobutanoate hydroxymethyltransferase: BIZ42_03590, BIZ42_16870.
Step 3: 2-Dehydropantoate <=> (R)-Pantoate. (R)-Pantoate + NADP+ <=> 2-Dehydropantoate + NADPH + H+ (R02472, EC 1.1.1.169). Catalysed by 2-dehydropantoate 2-reductase: BIZ42_08675.
Step 4: New starting compound: L-Aspartate <=> beta-Alanine. L-Aspartate <=> beta-Alanine + CO2 (R00489, EC 4.1.1.11). Catalysed by aspartate 1-decarboxylase: BIZ42_16885.
Step 5: (R)-Pantoate + beta-Alanine <=> Pantothenate. ATP + (R)-Pantoate + beta-Alanine <=> AMP + Diphosphate + Pantothenate (R02473, EC 6.3.2.1). Catalysed by pantoate--beta-alanine ligase: BIZ42_16875.

Reaction sequence 28:
Step 1: Pimeloyl-[acyl-carrier protein] <=> 8-Amino-7-oxononanoate. Pimeloyl-[acyl-carrier protein] + L-Alanine <=> 8-Amino-7-oxononanoate + Acyl-carrier protein + CO2 (R10124, EC 2.3.1.47). Catalysed by 8-amino-7-oxononanoate synthase: BIZ42_08460.
Step 2: New starting compound: Pimeloyl-CoA <=> 8-Amino-7-oxononanoate. Pimeloyl-CoA + L-Alanine <=> 8-Amino-7-oxononanoate + CoA + CO2 (R03210, EC 2.3.1.47). Catalysed by 8-amino-7-oxononanoate synthase: BIZ42_08460.
Step 3: 8-Amino-7-oxononanoate <=> 7,8-Diaminononanoate. S-Adenosyl-L-methionine + 8-Amino-7-oxononanoate <=> S-Adenosyl-4-methylthio-2-oxobutanoate + 7,8-Diaminononanoate (R03231, EC 2.6.1.62). Catalysed by adenosylmethionine---8-amino-7-oxononanoate aminotransferase: BIZ42_05020.
Step 4: 7,8-Diaminononanoate <=> Dethiobiotin. ATP + 7,8-Diaminononanoate + CO2 <=> ADP + Orthophosphate + Dethiobiotin (R03182, EC 6.3.3.3). Catalysed by dethiobiotin synthetase: BIZ42_11775.
Step 5: Dethiobiotin <=> Biotin. Dethiobiotin + Sulfur donor + 2 S-Adenosyl-L-methionine + 2 e- + 2 H+ <=> Biotin + 2 L-Methionine + 2 5'-Deoxyadenosine (R01078, EC 2.8.1.6). Catalysed by biotin synthase: BIZ42_08455.

Reaction sequence 29:
Step 1: L-Methionine <=> S-Adenosyl-L-methionine. Reaction R00177 (BIZ42_12485), as in step 1 of reaction sequence 12.
Step 2: S-Adenosyl-L-methionine <=> S-Adenosyl-L-homocysteine. S-Adenosyl-L-methionine + DNA cytosine <=> S-Adenosyl-L-homocysteine + 5-Methylcytosine in DNA (R04858, EC 2.1.1.37). Catalysed by DNA (cytosine-5)-methyltransferase 1: BIZ42_16125.
Step 3: S-Adenosyl-L-homocysteine <=> L-Homocysteine. S-Adenosyl-L-homocysteine + H2O <=> Adenosine + L-Homocysteine (R00192, EC 3.13.2.1). Catalysed by adenosylhomocysteinase: BIZ42_12465.
Step 4: L-Serine + L-Homocysteine <=> L-Cystathionine. L-Serine + L-Homocysteine <=> L-Cystathionine + H2O (R01290, EC 4.2.1.22). Catalysed by cystathionine beta-synthase: BIZ42_11875.

Reaction sequence 30:
Step 1: IMP <=> N6-(1,2-Dicarboxyethyl)-AMP. GTP + IMP + L-Aspartate <=> GDP + Orthophosphate + N6-(1,2-Dicarboxyethyl)-AMP (R01135, EC 6.3.4.4). Catalysed by adenylosuccinate synthase: BIZ42_04675.
Step 2: N6-(1,2-Dicarboxyethyl)-AMP <=> AMP. N6-(1,2-Dicarboxyethyl)-AMP <=> Fumarate + AMP (R01083, EC 4.3.2.2). Catalysed by adenylosuccinate lyase: BIZ42_02760.
Step 3: AMP <=> ADP. ATP + AMP <=> 2 ADP (R00127, EC 2.7.4.3). Catalysed by adenylate kinase: BIZ42_05980.
Step 4: ADP <=> ATP. ATP + NDP <=> ADP + Nucleoside triphosphate (R00331, EC 2.7.4.6). Catalysed by nucleoside-diphosphate kinase: BIZ42_17640.

Reaction sequence 31:
Step 1: D-Ribulose 5-phosphate <=> D-Arabinose 5-phosphate. D-Arabinose 5-phosphate <=> D-Ribulose 5-phosphate (R01530, EC 5.3.1.13). Catalysed by arabinose-5-phosphate isomerase: BIZ42_14135.
Step 2: D-Arabinose 5-phosphate <=> 3-Deoxy-D-manno-octulosonate 8-phosphate. 3-Deoxy-D-manno-octulosonate 8-phosphate + Orthophosphate <=> Phosphoenolpyruvate + D-Arabinose 5-phosphate + H2O (R03254, EC 2.5.1.55). Catalysed by 2-dehydro-3-deoxyphosphooctonate aldolase (KDO 8-P synthase): BIZ42_16540.
Step 3: 3-Deoxy-D-manno-octulosonate 8-phosphate <=> 3-Deoxy-D-manno-octulosonate. 3-Deoxy-D-manno-octulosonate 8-phosphate + H2O <=> 3-Deoxy-D-manno-octulosonate + Orthophosphate (R03350, EC 3.1.3.45). Catalysed by 3-deoxy-D-manno-octulosonate 8-phosphate phosphatase (KDO 8-P phosphatase): BIZ42_14130.
Step 4: 3-Deoxy-D-manno-octulosonate <=> CMP-3-deoxy-D-manno-octulosonate. CTP + 3-Deoxy-D-manno-octulosonate <=> Diphosphate + CMP-3-deoxy-D-manno-octulosonate (R03351, EC 2.7.7.38). Catalysed by 3-deoxy-manno-octulosonate cytidylyltransferase (CMP-KDO synthetase): BIZ42_16055.

Reaction sequence 32 (genes listed for only part of it):
Step 1: D-Fructose 6-phosphate + D-Glyceraldehyde 3-phosphate <=> D-Erythrose 4-phosphate + D-Xylulose 5-phosphate (R01067, EC 2.2.1.1). Catalysed by transketolase: BIZ42_05690.
Step 2: D-Erythrose 4-phosphate + D-Fructose 6-phosphate <=> Sedoheptulose 7-phosphate + D-Glyceraldehyde 3-phosphate. Sedoheptulose 7-phosphate + D-Glyceraldehyde 3-phosphate <=> D-Erythrose 4-phosphate + D-Fructose 6-phosphate (R08575, EC 2.2.1.2). Catalysed by transaldolase: BIZ42_12725.
Step 3: Sedoheptulose 7-phosphate + D-Glyceraldehyde 3-phosphate <=> D-Ribose 5-phosphate + D-Xylulose 5-phosphate (R01641, EC 2.2.1.1). Catalysed by transketolase: BIZ42_05690.
Step 4: D-Xylulose 5-phosphate <=> D-Ribulose 5-phosphate. D-Ribulose 5-phosphate <=> D-Xylulose 5-phosphate (R01529, EC 5.1.3.1). Catalysed by ribulose-phosphate 3-epimerase: BIZ42_08130.
Step 5: D-Ribulose 5-phosphate <=> D-Ribose 5-phosphate. Reaction R01056. No gene is listed for this step.

Reaction sequence 33:
Step 1: beta-D-Glucose 6-phosphate <=> D-Glucono-1,5-lactone 6-phosphate. Reaction R02736 (BIZ42_16950), as in step 1 of reaction sequence 26.
Step 2: D-Glucono-1,5-lactone 6-phosphate <=> 6-Phospho-D-gluconate. Reaction R02035 (BIZ42_16940), as in step 2 of reaction sequence 26.
Step 3: 6-Phospho-D-gluconate <=> 2-Dehydro-3-deoxy-6-phospho-D-gluconate. 6-Phospho-D-gluconate <=> 2-Dehydro-3-deoxy-6-phospho-D-gluconate + H2O (R02036, EC 4.2.1.12). Catalysed by phosphogluconate dehydratase: BIZ42_16935.
Step 4: 2-Dehydro-3-deoxy-6-phospho-D-gluconate <=> D-Glyceraldehyde 3-phosphate + Pyruvate (R05605, EC 4.1.2.14). Catalysed by 2-dehydro-3-deoxyphosphogluconate aldolase / (4S)-4-hydroxy-2-oxoglutarate aldolase: BIZ42_09685, BIZ42_16930.

Reaction sequence 34:
Step 1: Glycine + Lipoylprotein <=> [Protein]-S8-aminomethyldihydrolipoyllysine + CO2 (R03425, EC 1.4.4.2). Catalysed by glycine cleavage system P protein (glycine dehydrogenase): BIZ42_04605.
Step 2: [Protein]-S8-aminomethyldihydrolipoyllysine + Tetrahydrofolate <=> Dihydrolipoylprotein + 5,10-Methylenetetrahydrofolate + Ammonia (R04125, EC 2.1.2.10). Catalysed by glycine cleavage system T protein (aminomethyltransferase): gcvT (BIZ42_04985).
Step 3: Dihydrolipoylprotein <=> Lipoylprotein. Dihydrolipoylprotein + NAD+ <=> Lipoylprotein + NADH + H+ (R03815, EC 1.8.1.4). Catalysed by dihydrolipoyl dehydrogenase: BIZ42_02255, BIZ42_02785, BIZ42_07185, BIZ42_17750.
Step 4: From the substrate of step 2: Glycine + Tetrahydrofolate <=> Ammonia + 5,10-Methylenetetrahydrofolate. Glycine + Tetrahydrofolate + NAD+ <=> 5,10-Methylenetetrahydrofolate + Ammonia + CO2 + NADH + H+ (R01221, EC 1.4.1.27). Catalysed by glycine cleavage system P protein (glycine dehydrogenase): BIZ42_04605; dihydrolipoyl dehydrogenase: BIZ42_02255, BIZ42_02785, BIZ42_07185, BIZ42_17750; glycine cleavage system T protein (aminomethyltransferase): gcvT; glycine cleavage system H protein: BIZ42_04980.

Reaction sequence 35:
Step 1: 3-Methyl-2-oxobutanoic acid + Acetyl-CoA <=> alpha-Isopropylmalate. alpha-Isopropylmalate + CoA <=> Acetyl-CoA + 3-Methyl-2-oxobutanoic acid + H2O (R01213, EC 2.3.3.13). Catalysed by 2-isopropylmalate synthase: BIZ42_06130.
Step 2: alpha-Isopropylmalate => (2R,3S)-3-Isopropylmalate. alpha-Isopropylmalate <=> 2-Isopropylmaleate + H2O (R03968, EC 4.2.1.33). Catalysed by 3-isopropylmalate/(R)-2-methylmalate dehydratase large subunit: BIZ42_06135; 3-isopropylmalate/(R)-2-methylmalate dehydratase small subunit: BIZ42_06140. Then: (2R,3S)-3-Isopropylmalate <=> 2-Isopropylmaleate + H2O (R04001, EC 4.2.1.33). Catalysed by 3-isopropylmalate/(R)-2-methylmalate dehydratase large subunit: BIZ42_06135; 3-isopropylmalate/(R)-2-methylmalate dehydratase small subunit: BIZ42_06140.
Step 3: (2R,3S)-3-Isopropylmalate <=> 4-Methyl-2-oxopentanoate. (2R,3S)-3-Isopropylmalate + NAD+ <=> (2S)-2-Isopropyl-3-oxosuccinate + NADH + H+ (R04426, EC 1.1.1.85). Catalysed by 3-isopropylmalate dehydrogenase: BIZ42_06145. Then: 4-Methyl-2-oxopentanoate + CO2 <=> (2S)-2-Isopropyl-3-oxosuccinate (R01652). Non-enzymatic.

Reaction sequence 36 (genes listed for only part of it):
Step 1: Acetyl-CoA <=> Malonyl-CoA. ATP + Acetyl-CoA + HCO3- <=> ADP + Orthophosphate + Malonyl-CoA (R00742, EC 6.4.1.2). Catalysed by acetyl-CoA carboxylase, biotin carboxylase subunit: BIZ42_07755; acetyl-CoA carboxylase carboxyl transferase subunit alpha: BIZ42_15345; acetyl-CoA carboxylase carboxyl transferase subunit beta: BIZ42_03845; acetyl-CoA carboxylase biotin carboxyl carrier protein: BIZ42_07750.
Step 2: Malonyl-CoA <=> Malonyl-[acyl-carrier protein]. Malonyl-CoA + Acyl-carrier protein <=> CoA + Malonyl-[acyl-carrier protein] (R01626, EC 2.3.1.39). Catalysed by [acyl-carrier-protein] S-malonyltransferase: BIZ42_00615, BIZ42_13810.
Step 3: From the substrate of step 1: Acetyl-CoA <=> Acetyl-[acyl-carrier protein]. Reaction R01624. No gene is listed for this step.
Step 4: Acetyl-[acyl-carrier protein] + Malonyl-[acyl-carrier protein] <=> Acetoacetyl-[acp]. Reaction R04355 (BIZ42_08800, BIZ42_11720, BIZ42_01885, BIZ42_08785, BIZ42_13825), as in step 1 of reaction sequence 1.
* Alternative to steps 3-4: Acetyl-CoA + Malonyl-[acyl-carrier protein] <=> Acetoacetyl-[acp]. Acetyl-CoA + Malonyl-[acyl-carrier protein] <=> Acetoacetyl-[acp] + CoA + CO2 (R10707, EC 2.3.1.180). Catalysed by 3-oxoacyl-[acyl-carrier-protein] synthase III: BIZ42_06315, BIZ42_13800.

Reaction sequence 37:
Step 1: D-Glucose 1-phosphate <=> dTDP-glucose. dTTP + D-Glucose 1-phosphate <=> Diphosphate + dTDP-glucose (R02328, EC 2.7.7.24). Catalysed by glucose-1-phosphate thymidylyltransferase: BIZ42_11940.
Step 2: dTDP-glucose <=> dTDP-4-oxo-6-deoxy-D-glucose. dTDP-glucose <=> dTDP-4-oxo-6-deoxy-D-glucose + H2O (R06513, EC 4.2.1.46). Catalysed by dTDP-glucose 4,6-dehydratase: BIZ42_11935.
Step 3: dTDP-4-oxo-6-deoxy-D-glucose <=> dTDP-4-dehydro-beta-L-rhamnose (R06514, EC 5.1.3.13). Catalysed by dTDP-4-dehydrorhamnose 3,5-epimerase: BIZ42_11945.
Step 4: dTDP-4-dehydro-beta-L-rhamnose <=> dTDP-L-rhamnose. dTDP-L-rhamnose + NADP+ <=> dTDP-4-dehydro-beta-L-rhamnose + NADPH + H+ (R02777, EC 1.1.1.133). Catalysed by dTDP-4-dehydrorhamnose reductase: BIZ42_11950.

Reaction sequence 38:
Step 1: 1,6-Anhydro-N-acetyl-beta-muramate <=> N-Acetylmuramic acid 6-phosphate. ATP + 1,6-Anhydro-N-acetyl-beta-muramate + H2O <=> ADP + N-Acetylmuramic acid 6-phosphate (R12755, EC 2.7.1.170). Catalysed by anhydro-N-acetylmuramic acid kinase: BIZ42_11055.
Step 2: N-Acetylmuramic acid 6-phosphate <=> N-Acetylmuramate. N-Acetylmuramic acid 6-phosphate + H2O <=> N-Acetylmuramate + Orthophosphate (R11785, EC 3.1.3.105). Catalysed by N-acetyl-D-muramate 6-phosphate phosphatase: BIZ42_03340.
Step 3: N-Acetylmuramate <=> N-Acetylmuramic acid alpha-1-phosphate. N-Acetylmuramate + ATP <=> N-Acetylmuramic acid alpha-1-phosphate + ADP (R11024, EC 2.7.1.221). Catalysed by N-acetylmuramate 1-kinase: BIZ42_14200.
Step 4: N-Acetylmuramic acid alpha-1-phosphate <=> UDP-N-acetylmuramate. N-Acetylmuramic acid alpha-1-phosphate + UTP <=> UDP-N-acetylmuramate + Diphosphate (R11025, EC 2.7.7.99). Catalysed by N-acetyl-alpha-D-muramate 1-phosphate uridylyltransferase: BIZ42_14195.

Reaction sequence 39:
Step 1: Chorismate <=> Prephenate (R01715, EC 5.4.99.5). Catalysed by chorismate mutase / prephenate dehydratase: BIZ42_02375.
Step 2: Prephenate <=> Phenylpyruvate. Prephenate <=> Phenylpyruvate + H2O + CO2 (R01373, EC 4.2.1.51). Catalysed by chorismate mutase / prephenate dehydratase: BIZ42_02375.
Step 3: Phenylpyruvate <=> L-Phenylalanine. L-Phenylalanine + 2-Oxoglutarate <=> Phenylpyruvate + L-Glutamate (R00694, EC 2.6.1.57, 2.6.1.9). Catalysed by histidinol-phosphate aminotransferase: BIZ42_00940, BIZ42_02530, BIZ42_18075; aromatic-amino-acid transaminase: BIZ42_09630.

Reaction sequence 40:
Step 1: L-Glutamate <=> L-Glutamyl 5-phosphate. ATP + L-Glutamate <=> ADP + L-Glutamyl 5-phosphate (R00239, EC 2.7.2.11). Catalysed by glutamate 5-kinase: BIZ42_03250.
Step 2: L-Glutamyl 5-phosphate <=> L-Glutamate 5-semialdehyde. L-Glutamate 5-semialdehyde + Orthophosphate + NADP+ <=> L-Glutamyl 5-phosphate + NADPH + H+ (R03313, EC 1.2.1.41). Catalysed by glutamate-5-semialdehyde dehydrogenase: BIZ42_03245.
Step 3: L-Glutamate 5-semialdehyde <=> (S)-1-Pyrroline-5-carboxylate. L-Glutamate 5-semialdehyde <=> (S)-1-Pyrroline-5-carboxylate + H2O (R03314). Non-enzymatic.
Step 4: (S)-1-Pyrroline-5-carboxylate <=> L-Proline. L-Proline + NADP+ <=> (S)-1-Pyrroline-5-carboxylate + NADPH + H+ (R01251, EC 1.5.1.2). Catalysed by pyrroline-5-carboxylate reductase: BIZ42_13995.

Reaction sequence 41:
Step 1: alpha-D-Glucose <=> alpha-D-Glucose 6-phosphate. Reaction R01786 (BIZ42_06710, BIZ42_16945, BIZ42_18110), as in step 1 of reaction sequence 8.
Step 2: alpha-D-Glucose 6-phosphate <=> D-Glucose 1-phosphate. D-Glucose 1-phosphate <=> alpha-D-Glucose 6-phosphate (R00959, EC 5.4.2.2). Catalysed by phosphomannomutase / phosphoglucomutase: BIZ42_10995, BIZ42_11960.
Step 3: D-Glucose 1-phosphate <=> UDP-glucose. UTP + D-Glucose 1-phosphate <=> Diphosphate + UDP-glucose (R00289, EC 2.7.7.9). Catalysed by UTP--glucose-1-phosphate uridylyltransferase: BIZ42_17620.

Reaction sequence 42:
Step 1: Choline <=> Betaine aldehyde. Choline + Acceptor <=> Betaine aldehyde + Reduced acceptor (R01025, EC 1.1.99.1). Catalysed by choline dehydrogenase: BIZ42_06615.
Step 2: Betaine aldehyde <=> Betaine. Betaine aldehyde + NAD+ + H2O <=> Betaine + NADH + 2 H+ (R02565, EC 1.2.1.8). Catalysed by betaine-aldehyde dehydrogenase: BIZ42_06610. Alternatively: Betaine aldehyde + NADP+ + H2O <=> Betaine + NADPH + 2 H+ (R02566, EC 1.2.1.8). Catalysed by betaine-aldehyde dehydrogenase: BIZ42_06610.

Reaction sequence 43:
Step 1: Phosphatidate <=> CDP-diacylglycerol. CTP + Phosphatidate <=> Diphosphate + CDP-diacylglycerol (R01799, EC 2.7.7.41). Catalysed by phosphatidate cytidylyltransferase: BIZ42_15400.
Step 2: CDP-diacylglycerol <=> Phosphatidylserine. CDP-diacylglycerol + L-Serine <=> CMP + Phosphatidylserine (R01800, EC 2.7.8.8). Catalysed by CDP-diacylglycerol---serine O-phosphatidyltransferase: BIZ42_01610, BIZ42_12020.
Step 3: Phosphatidylserine <=> Phosphatidylethanolamine. Phosphatidylserine <=> Phosphatidylethanolamine + CO2 (R02055, EC 4.1.1.65). Catalysed by phosphatidylserine decarboxylase: BIZ42_03910.

Reaction sequence 44:
Step 1: D-Fructose 6-phosphate <=> D-Mannose 6-phosphate. D-Mannose 6-phosphate <=> D-Fructose 6-phosphate (R00772, EC 5.3.1.8). Catalysed by mannose-1-phosphate guanylyltransferase / mannose-6-phosphate isomerase: BIZ42_11955.
Step 2: D-Mannose 6-phosphate <=> D-Mannose 1-phosphate (R01818, EC 5.4.2.8). Catalysed by phosphomannomutase / phosphoglucomutase: BIZ42_10995, BIZ42_11960.
Step 3: D-Mannose 1-phosphate <=> GDP-mannose. GTP + D-Mannose 1-phosphate <=> Diphosphate + GDP-mannose (R00885, EC 2.7.7.13). Catalysed by mannose-1-phosphate guanylyltransferase / mannose-6-phosphate isomerase: BIZ42_11955.

Reaction sequence 45:
Step 1: L-Glutamate <=> gamma-L-Glutamyl-L-cysteine. ATP + L-Glutamate + L-Cysteine <=> ADP + Orthophosphate + gamma-L-Glutamyl-L-cysteine (R00894, EC 6.3.2.2). Catalysed by glutamate---cysteine ligase: BIZ42_06560.
Step 2: gamma-L-Glutamyl-L-cysteine <=> Glutathione. ATP + gamma-L-Glutamyl-L-cysteine + Glycine <=> ADP + Orthophosphate + Glutathione (R00497, EC 6.3.2.3). Catalysed by glutathione synthase: BIZ42_05065.

Reaction sequence 46:
Step 1: L-Proline <=> (S)-1-Pyrroline-5-carboxylate. L-Proline + Quinone <=> (S)-1-Pyrroline-5-carboxylate + Hydroquinone (R01253, EC 1.5.5.2). Catalysed by RHH-type transcriptional regulator, proline utilization regulon repressor / proline dehydrogenase / delta 1-pyrroline-5-carboxylate dehydrogenase: BIZ42_11140.
Step 2: (S)-1-Pyrroline-5-carboxylate <=> L-Glutamate 5-semialdehyde. L-Glutamate 5-semialdehyde <=> (S)-1-Pyrroline-5-carboxylate + H2O (R03314). Non-enzymatic.
Step 3: L-Glutamate 5-semialdehyde <=> L-Glutamate. L-Glutamate 5-semialdehyde + NADP+ + H2O <=> L-Glutamate + NADPH + H+ (R13148, EC 1.2.1.88). Catalysed by RHH-type transcriptional regulator, proline utilization regulon repressor / proline dehydrogenase / delta 1-pyrroline-5-carboxylate dehydrogenase: BIZ42_11140.

Reaction sequence 47:
Step 1: UDP-glucose <=> UDP-glucuronate. UDP-glucose + H2O + 2 NAD+ <=> UDP-glucuronate + 2 NADH + 2 H+ (R00286, EC 1.1.1.22). Catalysed by UDPglucose 6-dehydrogenase: BIZ42_02700, BIZ42_17835.
Step 2: UDP-glucuronate <=> UDP-D-galacturonate (R01385, EC 5.1.3.6). Catalysed by UDP-glucuronate 4-epimerase: BIZ42_09040.

Reaction sequence 48 (genes listed for only part of it):
Step 1: L-Glutamate <=> L-Glutamyl-tRNA(Glu). Reaction R05578. No gene is listed for this step.
Step 2: L-Glutamyl-tRNA(Glu) <=> (S)-4-Amino-5-oxopentanoate. L-Glutamyl-tRNA(Glu) + NADPH + H+ <=> (S)-4-Amino-5-oxopentanoate + tRNA(Glu) + NADP+ (R04109, EC 1.2.1.70). Catalysed by glutamyl-tRNA reductase: BIZ42_12885.
Step 3: (S)-4-Amino-5-oxopentanoate <=> 5-Aminolevulinate. 5-Aminolevulinate <=> (S)-4-Amino-5-oxopentanoate (R02272, EC 5.4.3.8). Catalysed by glutamate-1-semialdehyde 2,1-aminomutase: BIZ42_05920.
Step 4: 5-Aminolevulinate <=> Porphobilinogen. 2 5-Aminolevulinate <=> Porphobilinogen + 2 H2O (R00036, EC 4.2.1.24). Catalysed by porphobilinogen synthase: BIZ42_08585.
Step 5: Porphobilinogen <=> Hydroxymethylbilane. 4 Porphobilinogen + H2O <=> Hydroxymethylbilane + 4 Ammonia (R00084, EC 2.5.1.61). Catalysed by hydroxymethylbilane synthase: BIZ42_07240.
Step 6: Hydroxymethylbilane <=> Uroporphyrinogen III. Hydroxymethylbilane <=> Uroporphyrinogen III + H2O (R03165, EC 4.2.1.75). Catalysed by uroporphyrinogen-III synthase: BIZ42_10205.
Step 7: Uroporphyrinogen III <=> Coproporphyrinogen III. Uroporphyrinogen III <=> Coproporphyrinogen III + 4 CO2 (R03197, EC 4.1.1.37). Catalysed by uroporphyrinogen decarboxylase: BIZ42_04805.
Step 8: Coproporphyrinogen III <=> Protoporphyrinogen IX. Coproporphyrinogen III + Oxygen <=> Protoporphyrinogen IX + 2 CO2 + 2 H2O (R03220, EC 1.3.3.3). Catalysed by coproporphyrinogen III oxidase: BIZ42_08910. Alternatively: Coproporphyrinogen III + 2 S-Adenosyl-L-methionine <=> Protoporphyrinogen IX + 2 CO2 + 2 L-Methionine + 2 5'-Deoxyadenosine (R06895, EC 1.3.98.3). Catalysed by oxygen-independent coproporphyrinogen III oxidase: BIZ42_16430.
Step 9: Protoporphyrinogen IX <=> Protoporphyrin. Protoporphyrinogen IX + 3 Acceptor <=> Protoporphyrin + 3 Reduced acceptor (R12605, EC 1.3.99.-). Catalysed by protoporphyrinogen IX oxidase: BIZ42_15340.
Step 10: Protoporphyrin <=> Heme. Protoporphyrin + Fe2+ <=> Heme + 2 H+ (R00310, EC 4.98.1.1). Catalysed by protoporphyrin/coproporphyrin ferrochelatase: BIZ42_09185.

Reaction sequence 49 (genes listed for only part of it):
Step 1: CO2 + D-Ribulose 1,5-bisphosphate <=> 3-Phospho-D-glycerate. Reaction R00024. No gene is listed for this step.
Step 2: 3-Phospho-D-glycerate <=> 3-Phospho-D-glyceroyl phosphate. Reaction R01512 (BIZ42_05625), as in step 7 of reaction sequence 8.
Step 3: 3-Phospho-D-glyceroyl phosphate <=> D-Glyceraldehyde 3-phosphate. Reaction R01061 (BIZ42_05640), as in step 6 of reaction sequence 8.
Step 4: D-Glyceraldehyde 3-phosphate <=> Glycerone phosphate. Reaction R01015 (BIZ42_03820), as in step 5 of reaction sequence 8.
Step 5: D-Glyceraldehyde 3-phosphate + Glycerone phosphate <=> D-Fructose 1,6-bisphosphate. Reaction R01068 (BIZ42_05610), as in step 4 of reaction sequence 8.
Step 6: D-Fructose 1,6-bisphosphate <=> D-Fructose 6-phosphate. D-Fructose 1,6-bisphosphate + H2O <=> D-Fructose 6-phosphate + Orthophosphate (R00762, EC 3.1.3.11). Catalysed by fructose-1,6-bisphosphatase I: BIZ42_09625.
Step 7: D-Fructose 6-phosphate + D-Glyceraldehyde 3-phosphate <=> D-Erythrose 4-phosphate + D-Xylulose 5-phosphate. Reaction R01067 (BIZ42_05690), as in step 1 of reaction sequence 32.
Step 8: D-Erythrose 4-phosphate + Glycerone phosphate <=> Sedoheptulose 1,7-bisphosphate. Sedoheptulose 1,7-bisphosphate <=> Glycerone phosphate + D-Erythrose 4-phosphate (R01829, EC 4.1.2.13). Catalysed by fructose-bisphosphate aldolase, class I: BIZ42_05610.
Step 9: From the product of step 7: D-Erythrose 4-phosphate + D-Fructose 6-phosphate <=> Sedoheptulose 7-phosphate + D-Glyceraldehyde 3-phosphate. Reaction R08575 (BIZ42_12725), as in step 2 of reaction sequence 32.
Step 10: From the product of step 8: Sedoheptulose 1,7-bisphosphate <=> Sedoheptulose 7-phosphate. Reaction R01845. No gene is listed for this step.
Step 11: Sedoheptulose 7-phosphate + D-Glyceraldehyde 3-phosphate <=> D-Ribose 5-phosphate + D-Xylulose 5-phosphate. Reaction R01641 (BIZ42_05690), as in step 3 of reaction sequence 32.
Step 12: D-Ribose 5-phosphate <=> D-Ribulose 5-phosphate. Reaction R01056. No gene is listed for this step.
Step 13: From the product of step 11: D-Xylulose 5-phosphate <=> D-Ribulose 5-phosphate. Reaction R01529 (BIZ42_08130), as in step 4 of reaction sequence 32.
Step 14: D-Ribulose 5-phosphate <=> D-Ribulose 1,5-bisphosphate. Reaction R01523. No gene is listed for this step.

Reaction sequence 50 (genes listed for only part of it):
Step 1: L-Aspartate <=> 4-Phospho-L-aspartate. Reaction R00480 (BIZ42_18030, BIZ42_14370), as in step 1 of reaction sequence 9.
Step 2: 4-Phospho-L-aspartate <=> L-Aspartate 4-semialdehyde. Reaction R02291 (BIZ42_03885), as in step 2 of reaction sequence 9.
Step 3: L-Aspartate 4-semialdehyde <=> L-Homoserine. Reaction R01773 (BIZ42_04865, BIZ42_18030), as in step 3 of reaction sequence 20. Alternatively: Reaction R01775 (BIZ42_04865, BIZ42_18030), as in step 3 of reaction sequence 20.
Step 4: L-Homoserine <=> O-Succinyl-L-homoserine. Succinyl-CoA + L-Homoserine <=> CoA + O-Succinyl-L-homoserine (R01777, EC 2.3.1.46). Catalysed by homoserine O-acetyltransferase/O-succinyltransferase: BIZ42_03140, BIZ42_04875.
Step 5: O-Succinyl-L-homoserine <=> L-Cystathionine. O-Succinyl-L-homoserine + L-Cysteine <=> L-Cystathionine + Succinate (R03260, EC 2.5.1.48). Catalysed by cystathionine gamma-synthase: BIZ42_04870.
Step 6: From the product of step 3: L-Homoserine <=> O-Phospho-L-homoserine. Reaction R01771 (BIZ42_18035), as in step 4 of reaction sequence 20.
Step 7: O-Phospho-L-homoserine <=> L-Cystathionine. Reaction R13363. No gene is listed for this step.
Step 8: L-Cystathionine <=> L-Homocysteine. Reaction R01286. No gene is listed for this step.
Step 9: L-Homocysteine <=> L-Methionine. 5-Methyltetrahydrofolate + L-Homocysteine <=> Tetrahydrofolate + L-Methionine (R00946, EC 2.1.1.13). Catalysed by 5-methyltetrahydrofolate--homocysteine methyltransferase: BIZ42_02665, BIZ42_02670. Alternatively: 5-Methyltetrahydropteroyltri-L-glutamate + L-Homocysteine <=> Tetrahydropteroyltri-L-glutamate + L-Methionine (R04405, EC 2.1.1.14). Catalysed by 5-methyltetrahydropteroyltriglutamate--homocysteine methyltransferase: BIZ42_10515.

Reaction sequence 51 (genes listed for only part of it):
Step 1: Acetyl-CoA <=> Pyruvate. Reaction R01196 or R10866. No gene is listed for this step.
Step 2: Pyruvate <=> Phosphoenolpyruvate. ATP + Pyruvate + H2O <=> AMP + Phosphoenolpyruvate + Orthophosphate (R00199, EC 2.7.9.2). Catalysed by pyruvate, water dikinase: BIZ42_01635.
Step 3: Phosphoenolpyruvate <=> Oxaloacetate. Orthophosphate + Oxaloacetate <=> H2O + Phosphoenolpyruvate + CO2 (R00345, EC 4.1.1.31). Catalysed by phosphoenolpyruvate carboxylase: BIZ42_12475.
Step 4: Oxaloacetate <=> (S)-Malate. Reaction R00342 (BIZ42_13205), as in step 10 of reaction sequence 3.
Step 5: (S)-Malate <=> Fumarate. Reaction R01082 (BIZ42_02890, aspA), as in step 9 of reaction sequence 3.
Step 6: Fumarate <=> Succinate. Reaction R02164 (BIZ42_16975, BIZ42_16980, BIZ42_16965, BIZ42_16970), as in step 8 of reaction sequence 3.
Step 7: Succinate <=> Succinyl-CoA. Reaction R00405 (BIZ42_05425, BIZ42_05430), as in step 7 of reaction sequence 3.
Step 8: Succinyl-CoA <=> 2-Oxoglutarate. Reaction R01197. No gene is listed for this step.
Step 9: 2-Oxoglutarate <=> Isocitrate. Reaction R00267 (BIZ42_07910), as in step 3 of reaction sequence 3.
Step 10: Isocitrate <=> cis-Aconitate. Reaction R01900 (BIZ42_18415, BIZ42_18400), as in step 2 of reaction sequence 3.
Step 11: cis-Aconitate <=> Citrate. Reaction R01325 (BIZ42_18415, BIZ42_18400), as in step 2 of reaction sequence 3.
Step 12: Citrate <=> (3S)-Citryl-CoA. Reaction R01322. No gene is listed for this step.
Step 13: (3S)-Citryl-CoA <=> Oxaloacetate + Acetyl-CoA. Reaction R00354. No gene is listed for this step.

Reaction sequence 52 (genes listed for only part of it):
Step 1: UDP-N-acetyl-alpha-D-glucosamine <=> UDP-3-O-(3-hydroxytetradecanoyl)-N-acetylglucosamine. (3R)-3-Hydroxytetradecanoyl-[acyl-carrier protein] + UDP-N-acetyl-alpha-D-glucosamine <=> Acyl-carrier protein + UDP-3-O-(3-hydroxytetradecanoyl)-N-acetylglucosamine (R04567, EC 2.3.1.129). Catalysed by UDP-N-acetylglucosamine acyltransferase: BIZ42_15370.
Step 2: UDP-3-O-(3-hydroxytetradecanoyl)-N-acetylglucosamine <=> UDP-3-O-(3-hydroxytetradecanoyl)-D-glucosamine. UDP-3-O-(3-hydroxytetradecanoyl)-N-acetylglucosamine + H2O <=> UDP-3-O-(3-hydroxytetradecanoyl)-D-glucosamine + Acetate (R04587, EC 3.5.1.108). Catalysed by UDP-3-O-[3-hydroxymyristoyl] N-acetylglucosamine deacetylase: BIZ42_12395.
Step 3: UDP-3-O-(3-hydroxytetradecanoyl)-D-glucosamine <=> UDP-2,3-bis(3-hydroxytetradecanoyl)glucosamine. UDP-3-O-(3-hydroxytetradecanoyl)-D-glucosamine + (3R)-3-Hydroxytetradecanoyl-[acyl-carrier protein] <=> UDP-2,3-bis(3-hydroxytetradecanoyl)glucosamine + Acyl-carrier protein (R04550, EC 2.3.1.191). Catalysed by UDP-3-O-[3-hydroxymyristoyl] glucosamine N-acyltransferase: BIZ42_15380.
Step 4: UDP-2,3-bis(3-hydroxytetradecanoyl)glucosamine <=> Lipid X. UDP-2,3-bis(3-hydroxytetradecanoyl)glucosamine + H2O <=> UMP + Lipid X (R04549, EC 3.6.1.54). Catalysed by UDP-2,3-diacylglucosamine hydrolase: BIZ42_13325.
Step 5: UDP-2,3-bis(3-hydroxytetradecanoyl)glucosamine + Lipid X <=> Lipid A disaccharide. UDP-2,3-bis(3-hydroxytetradecanoyl)glucosamine + Lipid X <=> UDP + Lipid A disaccharide (R04606, EC 2.4.1.182). Catalysed by lipid-A-disaccharide synthase: BIZ42_15365.
Step 6: Lipid A disaccharide <=> 2,3,2'3'-Tetrakis(3-hydroxytetradecanoyl)-D-glucosaminyl-1,6-beta-D-glucosamine 1,4'-bisphosphate. ATP + Lipid A disaccharide <=> ADP + 2,3,2'3'-Tetrakis(3-hydroxytetradecanoyl)-D-glucosaminyl-1,6-beta-D-glucosamine 1,4'-bisphosphate (R04657, EC 2.7.1.130). Catalysed by tetraacyldisaccharide 4'-kinase: BIZ42_16050.
Step 7: 2,3,2'3'-Tetrakis(3-hydroxytetradecanoyl)-D-glucosaminyl-1,6-beta-D-glucosamine 1,4'-bisphosphate <=> 3-Deoxy-D-manno-octulosonyl-lipid IV(A). 2,3,2'3'-Tetrakis(3-hydroxytetradecanoyl)-D-glucosaminyl-1,6-beta-D-glucosamine 1,4'-bisphosphate + CMP-3-deoxy-D-manno-octulosonate <=> 3-Deoxy-D-manno-octulosonyl-lipid IV(A) + CMP (R04658, EC 2.4.99.12). Catalysed by 3-deoxy-D-manno-octulosonic-acid transferase: BIZ42_06195.
Step 8: 3-Deoxy-D-manno-octulosonyl-lipid IV(A) <=> KDO2-lipid IVA. 3-Deoxy-D-manno-octulosonyl-lipid IV(A) + CMP-3-deoxy-D-manno-octulosonate <=> KDO2-lipid IVA + CMP (R05074, EC 2.4.99.13). Catalysed by 3-deoxy-D-manno-octulosonic-acid transferase: BIZ42_06195.
Step 9: KDO2-lipid IVA <=> Lauroyl-KDO2-lipid IV(A). Reaction R05146. No gene is listed for this step.
Step 10: Lauroyl-KDO2-lipid IV(A) <=> KDO2-lipid A. Reaction R05075. No gene is listed for this step.

Reaction sequence 53:
Step 1: D-Glyceraldehyde 3-phosphate + Pyruvate <=> 1-Deoxy-D-xylulose 5-phosphate. Pyruvate + D-Glyceraldehyde 3-phosphate <=> 1-Deoxy-D-xylulose 5-phosphate + CO2 (R05636, EC 2.2.1.7). Catalysed by 1-deoxy-D-xylulose-5-phosphate synthase: BIZ42_03525.
Step 2: 1-Deoxy-D-xylulose 5-phosphate <=> 2-C-Methyl-D-erythritol 4-phosphate. 2-C-Methyl-D-erythritol 4-phosphate + NADP+ <=> 1-Deoxy-D-xylulose 5-phosphate + NADPH + H+ (R05688, EC 1.1.1.267). Catalysed by 1-deoxy-D-xylulose-5-phosphate reductoisomerase: BIZ42_15395.

The pathway described above: Metabolic pathways - Stenotrophomonas sp. LM091
KEGG pathway slm01100
